A KEGG organism pathway
Organism: Methanosarcina siciliae HI350 (Prokaryotes > Archaea > Methanobacteriota > Methanosarcina)
Projected from a reference pathway through KEGG orthologs, so not all of it need apply to this organism.

Reaction sequence 1
1. L-Serine <=> O-Acetyl-L-serine. L-Serine + Acetyl-CoA <=> O-Acetyl-L-serine + CoA (R00586, EC 2.3.1.30). Catalysed by serine O-acetyltransferase: MSSIH_1437, MSSIH_2032, MSSIH_1637.
2. O-Acetyl-L-serine + Hydrogen sulfide => L-Cysteine. O-Acetyl-L-serine + Hydrogen sulfide <=> L-Cysteine + Acetate (R00897, EC 2.5.1.47). Catalysed by cysteine synthase: MSSIH_1438.

Reaction sequence 2 (genes listed for only part of it)
1. L-Aspartate => 4-Phospho-L-aspartate. ATP + L-Aspartate <=> ADP + 4-Phospho-L-aspartate (R00480, EC 2.7.2.4). Catalysed by aspartate kinase: MSSIH_0099.
2. 4-Phospho-L-aspartate => L-Aspartate 4-semialdehyde. L-Aspartate 4-semialdehyde + Orthophosphate + NADP+ <=> 4-Phospho-L-aspartate + NADPH + H+ (R02291, EC 1.2.1.11). Catalysed by aspartate-semialdehyde dehydrogenase: MSSIH_0352.
3. L-Aspartate 4-semialdehyde <=> L-Homoserine. L-Homoserine + NAD+ <=> L-Aspartate 4-semialdehyde + NADH + H+ (R01773, EC 1.1.1.3). Catalysed by homoserine dehydrogenase: MSSIH_2735. Alternatively: L-Homoserine + NADP+ <=> L-Aspartate 4-semialdehyde + NADPH + H+ (R01775, EC 1.1.1.3). Catalysed by homoserine dehydrogenase: MSSIH_2735.
4. L-Homoserine <=> O-Succinyl-L-homoserine. Succinyl-CoA + L-Homoserine <=> CoA + O-Succinyl-L-homoserine (R01777, EC 2.3.1.46). Catalysed by homoserine O-acetyltransferase/O-succinyltransferase: MSSIH_2346.
5. O-Succinyl-L-homoserine => L-Cystathionine. Reaction R03260. No gene is listed for this step.
6. From the product of step 3: L-Homoserine => O-Phospho-L-homoserine. Reaction R01771. No gene is listed for this step.
7. O-Phospho-L-homoserine => L-Cystathionine. Reaction R13363. No gene is listed for this step.
8. L-Cystathionine => L-Homocysteine. Reaction R01286. No gene is listed for this step.
9. L-Homocysteine => L-Methionine. 5-Methyltetrahydropteroyltri-L-glutamate + L-Homocysteine <=> Tetrahydropteroyltri-L-glutamate + L-Methionine (R04405, EC 2.1.1.14). Catalysed by 5-methyltetrahydropteroyltriglutamate--homocysteine methyltransferase: MSSIH_0972, MSSIH_3867, MSSIH_3868.

Further reactions
- L-Methionine => S-Adenosyl-L-methionine. Orthophosphate + Diphosphate + S-Adenosyl-L-methionine <=> ATP + L-Methionine + H2O (R00177, EC 2.5.1.6). Catalysed by S-adenosylmethionine synthetase: MSSIH_0824, MSSIH_0175.
- S-Methyl-5-thio-D-ribose 1-phosphate <=> S-Methyl-5-thio-D-ribulose 1-phosphate (R04420, EC 5.3.1.23). Catalysed by methylthioribose-1-phosphate isomerase: MSSIH_3886.
- L-Methionine => Methanethiol. L-Methionine + H2O <=> Methanethiol + Ammonia + 2-Oxobutanoate (R00654, EC 4.4.1.11). Catalysed by methionine-gamma-lyase: MSSIH_2477.
- Methanethiol => L-Methionine. O-Acetyl-L-homoserine + Methanethiol <=> L-Methionine + Acetate (R00651, EC 2.5.1.49). Catalysed by O-acetylhomoserine (thiol)-lyase: MSSIH_2345.
- 5'-Methylthioadenosine => 5'-S-Methyl-5'-thioinosine. 5'-Methylthioadenosine + H2O <=> 5'-S-Methyl-5'-thioinosine + Ammonia (R09660, EC 3.5.4.31). Catalysed by 5-methylthioadenosine/S-adenosylhomocysteine deaminase: MSSIH_0922.
- 5'-S-Methyl-5'-thioinosine => S-Methyl-5-thio-D-ribose 1-phosphate. 5'-S-Methyl-5'-thioinosine + Orthophosphate <=> Hypoxanthine + S-Methyl-5-thio-D-ribose 1-phosphate (R09668, EC 2.4.2.44). Catalysed by 5'-methylthioinosine phosphorylase: MSSIH_1548.
- L-Aspartate 4-semialdehyde => L-Homocysteine. Hydrogen sulfide + L-Aspartate 4-semialdehyde + 2 Reduced ferredoxin + 2 H+ <=> L-Homocysteine + H2O + 2 Oxidized ferredoxin (R12505, EC 2.8.1.16). Catalysed by L-aspartate semialdehyde sulfurtransferase: MSSIH_1745; L-aspartate semialdehyde sulfurtransferase ferredoxin: MSSIH_1744.
- L-Homocysteine => S-Inosyl-L-homocysteine. S-Inosyl-L-homocysteine + H2O <=> Inosine + L-Homocysteine (R12588, EC 3.13.1.9). Catalysed by S-inosyl-L-homocysteine hydrolase: MSSIH_0923.
- S-Inosyl-L-homocysteine => S-Adenosyl-L-homocysteine. S-Adenosyl-L-homocysteine + H2O <=> S-Inosyl-L-homocysteine + Ammonia (R00193, EC 3.5.4.28). Catalysed by 5-methylthioadenosine/S-adenosylhomocysteine deaminase: MSSIH_0922.
- L-Homoserine => O-Acetyl-L-homoserine. Acetyl-CoA + L-Homoserine <=> CoA + O-Acetyl-L-homoserine (R01776, EC 2.3.1.31). Catalysed by homoserine O-acetyltransferase/O-succinyltransferase: MSSIH_2346.
- O-Acetyl-L-homoserine => L-Homocysteine. O-Acetyl-L-homoserine + Hydrogen sulfide <=> L-Homocysteine + Acetate (R01287, EC 2.5.1.49). Catalysed by O-acetylhomoserine (thiol)-lyase: MSSIH_2345.
- O-Acetyl-L-homoserine => L-Homocysteine. O-Acetyl-L-homoserine + Thiosulfate + Thioredoxin + H+ <=> L-Homocysteine + Sulfite + Thioredoxin disulfide + Acetate (R02026). Catalysed by O-acetylhomoserine (thiol)-lyase: MSSIH_2345.
- 2-Oxobutanoate <=> (S)-2-Aminobutanoate. (S)-2-Aminobutanoate + 2-Oxoglutarate <=> 2-Oxobutanoate + L-Glutamate (R10991, EC 2.6.1.42). Catalysed by branched-chain amino acid aminotransferase: MSSIH_3570.
- 3-Sulfino-L-alanine => 3-Sulfinylpyruvate. 3-Sulfino-L-alanine + 2-Oxoglutarate <=> 3-Sulfinylpyruvate + L-Glutamate (R02619, EC 2.6.1.1). Catalysed by aspartate aminotransferase: MSSIH_1567, MSSIH_1747.
- L-Cysteine <=> Mercaptopyruvate. L-Cysteine + 2-Oxoglutarate <=> Mercaptopyruvate + Glutamate (R00896, EC 2.6.1.1). Catalysed by aspartate aminotransferase: MSSIH_1567, MSSIH_1747.
- L-Cysteate <=> 3-Sulfopyruvate. L-Cysteate + 2-Oxoglutarate <=> 3-Sulfopyruvate + L-Glutamate (R02433, EC 2.6.1.1). Catalysed by aspartate aminotransferase: MSSIH_1567, MSSIH_1747.
- O-Phospho-L-serine <=> 3-Phosphonooxypyruvate. O-Phospho-L-serine + 2-Oxoglutarate <=> 3-Phosphonooxypyruvate + L-Glutamate (R04173, EC 2.6.1.52). Catalysed by phosphoserine aminotransferase: MSSIH_2107.
- 3-Phosphonooxypyruvate <=> 3-Phospho-D-glycerate. 3-Phospho-D-glycerate + NAD+ <=> 3-Phosphonooxypyruvate + NADH + H+ (R01513, EC 1.1.1.95). Catalysed by D-3-phosphoglycerate dehydrogenase / 2-oxoglutarate reductase: MSSIH_0484.
- O-Phospho-L-serine => L-Cysteine. O-Phospho-L-serine + Hydrogen sulfide <=> L-Cysteine + Orthophosphate (R07274, EC 2.5.1.47). Catalysed by cysteine synthase: MSSIH_1438.
- (2R)-3-Sulfolactate <=> 3-Sulfopyruvate. (2R)-3-Sulfolactate + NAD+ <=> 3-Sulfopyruvate + NADH + H+ (R07136, EC 1.1.1.37). Catalysed by malate dehydrogenase: MSSIH_0701.

Name of this pathway: Cysteine and methionine metabolism - Methanosarcina siciliae HI350
KEGG pathway msz00270
Class: Metabolism > Amino acid metabolism

Modules complete in this genome
- Cysteine biosynthesis, serine => cysteine (M00021)
